KBase model GCF_001007935.1: Reactions with no subsystem (part 1 of 2)
Organism: Nitrosomonas communis
216 reactions and 180 genes.

reaction | equation | compartment | EC | gene rule | PMID
FACOAL160(ISO) | ATP + CoA + fa6 → PPi + AMP + fa6coa | cytosol | 6.2.1.3 | AAW31_RS18515 and AAW31_RS12880 and AAW31_RS03915 and AAW31_RS00795 and AAW31_RS03995 and AAW31_RS03655 and AAW31_RS06360 | -
isohexadecanoyl-1-acylglycerol-3-phosphate O-acyltransferase | fa6coa + 1-isohexadecanoyl-sn-glycerol 3-phosphate → CoA + H+ + 1,2-diisohexadecanoyl-sn-glycerol 3-phosphate | cytosol | 2.3.1.51 | AAW31_RS17540 | -
isohexadecanoyl-phosphatidate cytidylyltransferase | CTP + 1,2-diisohexadecanoyl-sn-glycerol 3-phosphate ⇌ PPi + H+ + CDP-1,2-diisohexadecanoylglycerol | cytosol | 2.7.7.41 | AAW31_RS08800 | -
isohexadecanoyl-CDPdiacylglycerol-serine O-phosphatidyltransferase | L-Serine + CDP-1,2-diisohexadecanoylglycerol → CMP + 2 H+ + Diisohexadecanoylphosphatidylserine | cytosol | 2.7.8.8 | AAW31_RS05555 | -
isohexadecanoyl-phosphatidylserine decarboxylase | 2 H+ + Diisohexadecanoylphosphatidylserine ⇌ CO2 + Diisohexadecanoylphosphatidylethanolamine | cytosol | 4.1.1.65 | AAW31_RS05560 | -
isohexadecanoyl-CDPdiacylglycerol:sn-glycerol-3-phosphate 3-phosphatidyltransferase | Glycerol-3-phosphate + CDP-1,2-diisohexadecanoylglycerol ⇌ CMP + Diisohexadecanoylphosphatidylglycerophosphate | cytosol | 2.7.8.5 | AAW31_RS12335 | -
isohexadecanoyl-Phosphatidylglycerophosphate phosphohydrolase | H2O + Diisohexadecanoylphosphatidylglycerophosphate → Phosphate + H+ + Diisohexadecanoylphosphatidylglycerol | cytosol | 3.1.3.27 | AAW31_RS08310 | -
isohexadecanoyl-cardiolipin synthase | 2 Diisohexadecanoylphosphatidylglycerol ⇌ Glycerol + Isohexadecanoylcardiolipin (B. subtilis) | cytosol | - | AAW31_RS09215 and AAW31_RS14320 | -
stearoyl-cardiolipin synthase | 2 Phosphatidylglycerol dioctadecanoyl ⇌ Glycerol + Stearoylcardiolipin (B. subtilis) | cytosol | - | AAW31_RS09215 and AAW31_RS14320 | -
isoheptadecanoyl-cardiolipin synthase | 2 Diisoheptadecanoylphosphatidylglycerol ⇌ Glycerol + Isoheptadecanoylcardiolipin (B. subtilis) | cytosol | - | AAW31_RS09215 and AAW31_RS14320 | -
anteisoheptadecanoyl-cardiolipin synthase | 2 Dianteisoheptadecanoylphosphatidylglycerol ⇌ Glycerol + Anteisoheptadecanoylcardiolipin (B. subtilis) | cytosol | - | AAW31_RS09215 and AAW31_RS14320 | -
myristoyl-cardiolipin synthase | 2 Phosphatidylglycerol ditetradecanoyl ⇌ Glycerol + Myristoylcardiolipin (B. subtilis) | cytosol | - | AAW31_RS09215 and AAW31_RS14320 | -
isopentadecanoyl-cardiolipin synthase | 2 Diisopentadecanoylphosphatidylglycerol ⇌ Glycerol + Isopentadecanoylcardiolipin (B. subtilis) | cytosol | - | AAW31_RS09215 and AAW31_RS14320 | -
palmitoyl-cardiolipin synthase | 2 Phosphatidylglycerol dihexadecanoyl ⇌ Glycerol + Palmitoylcardiolipin (B. subtilis) | cytosol | - | AAW31_RS09215 and AAW31_RS14320 | -
isotetradecanoyl-cardiolipin synthase | 2 Diisotetradecanoylphosphatidylglycerol ⇌ Glycerol + Isotetradecanoylcardiolipin (B. subtilis) | cytosol | - | AAW31_RS09215 and AAW31_RS14320 | -
anteisopentadecanoyl-cardiolipin synthase | 2 Dianteisopentadecanoylphosphatidylglycerol ⇌ Glycerol + Anteisopentadecanoylcardiolipin (B. subtilis) | cytosol | - | AAW31_RS09215 and AAW31_RS14320 | -
GramNegativeBiomass auto biomass | 35.5403 H2O + 40.1102 ATP + 0.00309647 NAD + 0.00309647 NADP + 0.00309647 CoA + 0.00309647 FAD + 0.00309647 Pyridoxal phosphate + 0.00309647 S-Adenosyl-L-methionine + 0.219088 L-Glutamate + 0.00309647 Heme + 0.00309647 Mn2+ + 0.50987 Glycine + 0.00309647 Zn2+ + 0.427934 L-Alanine + 0.135407 GTP + 0.285438 L-Lysine + 0.200831 L-Aspartate + 0.00309647 GSH + 0.00309647 Sulfate + 0.246697 L-Arginine + 0.0841036 CTP + 0.219088 L-Glutamine + 0.179456 L-Serine + 0.00309647 TPP + 0.00309647 Cu2+ + 0.127801 L-Methionine + 0.0908319 UTP + 0.00309647 Ca2+ + 0.0472019 L-Tryptophan + 0.154519 L-Phenylalanine + 0.120677 L-Tyrosine + 0.0761465 L-Cysteine + 0.00309647 Tetrahydrofolate + 0.00309647 Cl- + 0.375389 L-Leucine + 0.0177198 dATP + 0.00309647 Putrescine + 0.0792636 L-Histidine + 0.184355 L-Proline + 0.200831 L-Asparagine + 0.00309647 Co2+ + 0.352233 L-Valine + 0.211073 L-Threonine + 0.00309647 Calomide + 0.00309647 10-Formyltetrahydrofolate + 0.00309647 K+ + 0.00309647 Riboflavin + 0.0143233 dGTP + 0.00309647 Mg + 0.00309647 Spermidine + 0.241799 L-Isoleucine + 0.00309647 5-Methyltetrahydrofolate + 0.0143233 dCTP + 0.0177198 TTP + 0.00309647 Siroheme + 0.0250106 Bactoprenyl diphosphate + 0.00309647 Fe2+ + 0.00309647 fe3 + 0.00309647 ACP + 0.00309647 2-Demethylmenaquinone 8 + 0.0250106 core oligosaccharide lipid A + 0.00309647 Menaquinone 8 + 0.010648 phosphatidylethanolamine dioctadecanoyl + 0.010648 Phosphatidylglycerol dioctadecanoyl + 0.00309647 Ubiquinone-8 + 0.0250106 Peptidoglycan polymer (n subunits) + 0.010648 Diisoheptadecanoylphosphatidylethanolamine + 0.010648 Dianteisoheptadecanoylphosphatidylethanolamine + 0.010648 Diisoheptadecanoylphosphatidylglycerol + 0.010648 Dianteisoheptadecanoylphosphatidylglycerol + 0.010648 Stearoylcardiolipin (B. subtilis) + 0.010648 Isoheptadecanoylcardiolipin (B. subtilis) + 0.010648 Anteisoheptadecanoylcardiolipin (B. subtilis) + Protein biosynthesis + DNA replication + RNA transcription → 40 ADP + 39.9969 Phosphate + 0.484604 PPi + 40 H+ + 0.00309647 Dimethylbenzimidazole + 0.00309647 Cobinamide + Biomass + 0.00309647 apo-ACP + 0.0250106 Peptidoglycan polymer (n-1 subunits) | cytosol | - | - | -
Teichoic acid (glucose substituted) export | Prenol-45n teichoic acid-glucose substituted + Peptidoglycan polymer (n-1 subunits) ⇌ H+ + Undecaprenylphosphate + glycerol teichoic acid (n=45), linked, glucose substituted | cytosol | 3.6.3.40 | AAW31_RS01670 | -
Teichoic acid (unsubstituted) export | Prenol-45n teichoic acid + Peptidoglycan polymer (n-1 subunits) ⇌ H+ + Undecaprenylphosphate + glycerol teichoic acid (n=45), linked, unsubstituted | cytosol | 3.6.3.40 | AAW31_RS01670 | -
Teichoic acid (D-alanine substituted) export | Prenol-45n teichoic acid-alanine substituted + Peptidoglycan polymer (n-1 subunits) ⇌ H+ + Undecaprenylphosphate + glycerol teichoic acid (n=45), linked, D-ala substituted | cytosol | 3.6.3.40 | AAW31_RS01670 | -
Peptidoglycan subunit synthesis | Undecaprenyl-diphospho-N-acetylmuramoyl--N-acetylglucosamine-L-ala-D-glu-meso-2-6-diaminopimeloyl-D-ala-D-ala + Peptidoglycan polymer (n-1 subunits) ⇌ Bactoprenyl diphosphate + Peptidoglycan polymer (n subunits) | cytosol | - | AAW31_RS05695 | -
isohexadecanoyl-Diacylglycerol kinase | ATP + 1,2-Diisohexadecanoyl-sn-glycerol ⇌ ADP + 1,2-diisohexadecanoyl-sn-glycerol 3-phosphate | cytosol | 2.7.1.107 | AAW31_RS02945 | -
isohexadecanoyl-glycerol-3-phosphate O-acyltransferase | Glycerol-3-phosphate + fa6coa → CoA + 1-isohexadecanoyl-sn-glycerol 3-phosphate | cytosol | 2.3.1.15 | AAW31_RS01385 and AAW31_RS06190 | -
14-methyl-pentadecanoyl-ACP:[acyl-carrier-protein] transferase | CoA + 2 H+ + 14-methyl-pentadecanoyl-ACP ⇌ fa6coa + ACP | cytosol | 2.3.1.0 | AAW31_RS06200 | -
[Acyl-carrier-protein] acetyltransferase | CoA + Myristoyl-ACP ⇌ Myristoyl-CoA + ACP | cytosol | - | AAW31_RS06200 | -
myristoyl-glycerol-3-phosphate O-acyltransferase | Glycerol-3-phosphate + Myristoyl-CoA → CoA + 1-tetradecanoyl-sn-glycerol 3-phosphate | cytosol | 2.3.1.15 | AAW31_RS01385 and AAW31_RS06190 | -
myristoyl-1-acylglycerol-3-phosphate O-acyltransferase | H+ + Myristoyl-CoA + 1-tetradecanoyl-sn-glycerol 3-phosphate → CoA + 1,2-ditetradecanoyl-sn-glycerol 3-phosphate | cytosol | 2.3.1.51 | AAW31_RS17540 | -
stearyl-ACP:[acyl-carrier-protein] transferase | CoA + H+ + Octodecanoyl-ACP ⇌ strcoa + ACP | cytosol | 2.3.1.3 | AAW31_RS06200 | -
stearoyl-1-acylglycerol-3-phosphate O-acyltransferase | H+ + strcoa + 1-octadecanoyl-sn-glycerol 3-phosphate → CoA + 1,2-dioctadecanoyl-sn-glycerol 3-phosphate | cytosol | 2.3.1.51 | AAW31_RS17540 | -
13-methyl-tetra-decanoyl-ACP:[acyl-carrier-protein] transferase | CoA + 2 H+ + 13-methyl-tetra-decanoyl-ACP ⇌ fa3coa + ACP | cytosol | 2.3.1.0 | AAW31_RS06200 | -
isopentadecanoyl-glycerol-3-phosphate O-acyltransferase | Glycerol-3-phosphate + fa3coa → CoA + 1-isopentadecanoyl-sn-glycerol 3-phosphate | cytosol | 2.3.1.15 | AAW31_RS01385 and AAW31_RS06190 | -
isopentadecanoyl-1-acylglycerol-3-phosphate O-acyltransferase | fa3coa + 1-isopentadecanoyl-sn-glycerol 3-phosphate → CoA + H+ + 1,2-diisopentadecanoyl-sn-glycerol 3-phosphate | cytosol | 2.3.1.51 | AAW31_RS17540 | -
isopentadecanoyl-Diacylglycerol kinase | ATP + 1,2-Diisopentadecanoyl-sn-glycerol ⇌ ADP + 1,2-diisopentadecanoyl-sn-glycerol 3-phosphate | cytosol | 2.7.1.107 | AAW31_RS02945 | -
isopentadecanoyl-phosphatidate cytidylyltransferase | CTP + 1,2-diisopentadecanoyl-sn-glycerol 3-phosphate ⇌ PPi + H+ + CDP-1,2-diisopentadecanoylglycerol | cytosol | 2.7.7.41 | AAW31_RS08800 | -
isopentadecanoyl-CDPdiacylglycerol:sn-glycerol-3-phosphate 3-phosphatidyltransferase | Glycerol-3-phosphate + CDP-1,2-diisopentadecanoylglycerol ⇌ CMP + Diisopentadecanoylphosphatidylglycerophosphate | cytosol | 2.7.8.5 | AAW31_RS12335 | -
isopentadecanoyl-Phosphatidylglycerophosphate phosphohydrolase | H2O + Diisopentadecanoylphosphatidylglycerophosphate → Phosphate + H+ + Diisopentadecanoylphosphatidylglycerol | cytosol | 3.1.3.27 | AAW31_RS08310 | -
isopentadecanoyl-CDPdiacylglycerol-serine O-phosphatidyltransferase | L-Serine + CDP-1,2-diisopentadecanoylglycerol → CMP + 2 H+ + Diisopentadecanoylphosphatidylserine | cytosol | 2.7.8.8 | AAW31_RS05555 | -
isopentadecanoyl-phosphatidylserine decarboxylase | 2 H+ + Diisopentadecanoylphosphatidylserine ⇌ CO2 + Diisopentadecanoylphosphatidylethanolamine | cytosol | 4.1.1.65 | AAW31_RS05560 | -
2-methylbutanoyl-CoA:[acyl-carrier-protein] transferase | 2-Methylbutyryl-CoA + ACP ⇌ CoA + H+ + 2-methylbutyryl-ACP | cytosol | 2.3.1.0 | AAW31_RS06200 | -
4-methyl-3-oxo-hexanoyl-ACP:malonyl-[acyl-carrier-protein] C-acyltransferase (decarboxylating) | Malonyl-acyl-carrierprotein- + 2-methylbutyryl-ACP → CO2 + ACP + 4-methyl-3-oxo-hexanoyl-ACP | cytosol | 2.3.1.0 | AAW31_RS06195 and AAW31_RS06215 and AAW31_RS08015 | -
2-methylpropionyl-CoA:[acyl-carrier-protein] transferase | Isobutyryl-CoA + ACP ⇌ CoA + H+ + isobutyryl-ACP | cytosol | 2.3.1.0 | AAW31_RS06200 | -
2-methylpropionyl-ACP:malonyl-[acyl-carrier-protein] C-acyltransferase (decarboxylating) | Malonyl-acyl-carrierprotein- + isobutyryl-ACP → CO2 + ACP + 4-methyl-3-oxo-pentanoyl-ACP | cytosol | 2.3.1.0 | AAW31_RS06195 and AAW31_RS06215 and AAW31_RS08015 | -
14-methyl-hexa-decanoyl-ACP:[acyl-carrier-protein] transferase | CoA + 2 H+ + 14-methyl-hexa-decanoyl-ACP ⇌ fa12coa + ACP | cytosol | 2.3.1.0 | AAW31_RS06200 | -
anteisoheptadecanoyl-1-acylglycerol-3-phosphate O-acyltransferase | fa12coa + 1-anteisoheptadecanoyl-sn-glycerol 3-phosphate → CoA + H+ + 1,2-dianteisoheptadecanoyl-sn-glycerol 3-phosphate | cytosol | 2.3.1.51 | AAW31_RS17540 | -
anteisoheptadecanoyl-Diacylglycerol kinase | ATP + 1,2-Dianteisoheptadecanoyl-sn-glycerol ⇌ ADP + 1,2-dianteisoheptadecanoyl-sn-glycerol 3-phosphate | cytosol | 2.7.1.107 | AAW31_RS02945 | -
anteisoheptadecanoyl-phosphatidate cytidylyltransferase | CTP + 1,2-dianteisoheptadecanoyl-sn-glycerol 3-phosphate ⇌ PPi + H+ + CDP-1,2-dianteisoheptadecanoylglycerol | cytosol | 2.7.7.41 | AAW31_RS08800 | -
anteisoheptadecanoyl-CDPdiacylglycerol-serine O-phosphatidyltransferase | L-Serine + CDP-1,2-dianteisoheptadecanoylglycerol → CMP + 2 H+ + Dianteisoheptadecanoylphosphatidylserine | cytosol | 2.7.8.8 | AAW31_RS05555 | -
anteisoheptadecanoyl-phosphatidylserine decarboxylase | 2 H+ + Dianteisoheptadecanoylphosphatidylserine ⇌ CO2 + Dianteisoheptadecanoylphosphatidylethanolamine | cytosol | 4.1.1.65 | AAW31_RS05560 | -
anteisoheptadecanoyl-CDPdiacylglycerol:sn-glycerol-3-phosphate 3-phosphatidyltransferase | Glycerol-3-phosphate + CDP-1,2-dianteisoheptadecanoylglycerol ⇌ CMP + Dianteisoheptadecanoylphosphatidylglycerophosphate | cytosol | 2.7.8.5 | AAW31_RS12335 | -
anteisoheptadecanoyl-Phosphatidylglycerophosphate phosphohydrolase | H2O + Dianteisoheptadecanoylphosphatidylglycerophosphate → Phosphate + H+ + Dianteisoheptadecanoylphosphatidylglycerol | cytosol | 3.1.3.27 | AAW31_RS08310 | -
anteisoheptadecanoyl-glycerol-3-phosphate O-acyltransferase | Glycerol-3-phosphate + fa12coa → CoA + 1-anteisoheptadecanoyl-sn-glycerol 3-phosphate | cytosol | 2.3.1.15 | AAW31_RS01385 and AAW31_RS06190 | -
12-methyl-tetra-decanoyl-ACP:[acyl-carrier-protein] transferase | CoA + 2 H+ + 12-methyl-tetra-decanoyl-ACP ⇌ fa4coa + ACP | cytosol | 2.3.1.0 | AAW31_RS06200 | -
anteisopentadecanoyl-glycerol-3-phosphate O-acyltransferase | Glycerol-3-phosphate + fa4coa → CoA + 1-anteisopentadecanoyl-sn-glycerol 3-phosphate | cytosol | 2.3.1.15 | AAW31_RS01385 and AAW31_RS06190 | -
anteisopentadecanoyl-1-acylglycerol-3-phosphate O-acyltransferase | fa4coa + 1-anteisopentadecanoyl-sn-glycerol 3-phosphate → CoA + H+ + 1,2-dianteisopentadecanoyl-sn-glycerol 3-phosphate | cytosol | 2.3.1.51 | AAW31_RS17540 | -
anteisopentadecanoyl-phosphatidate cytidylyltransferase | CTP + 1,2-dianteisopentadecanoyl-sn-glycerol 3-phosphate ⇌ PPi + H+ + CDP-1,2-dianteisopentadecanoylglycerol | cytosol | 2.7.7.41 | AAW31_RS08800 | -
anteisopentadecanoyl-CDPdiacylglycerol-serine O-phosphatidyltransferase | L-Serine + CDP-1,2-dianteisopentadecanoylglycerol → CMP + 2 H+ + Dianteisopentadecanoylphosphatidylserine | cytosol | 2.7.8.8 | AAW31_RS05555 | -
anteisopentadecanoyl-phosphatidylserine decarboxylase | 2 H+ + Dianteisopentadecanoylphosphatidylserine ⇌ CO2 + Dianteisopentadecanoylphosphatidylethanolamine | cytosol | 4.1.1.65 | AAW31_RS05560 | -
anteisopentadecanoyl-CDPdiacylglycerol:sn-glycerol-3-phosphate 3-phosphatidyltransferase | Glycerol-3-phosphate + CDP-1,2-dianteisopentadecanoylglycerol ⇌ CMP + Dianteisopentadecanoylphosphatidylglycerophosphate | cytosol | 2.7.8.5 | AAW31_RS12335 | -
anteisopentadecanoyl-Phosphatidylglycerophosphate phosphohydrolase | H2O + Dianteisopentadecanoylphosphatidylglycerophosphate → Phosphate + H+ + Dianteisopentadecanoylphosphatidylglycerol | cytosol | 3.1.3.27 | AAW31_RS08310 | -
anteisopentadecanoyl-Diacylglycerol kinase | ATP + 1,2-Dianteisopentadecanoyl-sn-glycerol ⇌ ADP + 1,2-dianteisopentadecanoyl-sn-glycerol 3-phosphate | cytosol | 2.7.1.107 | AAW31_RS02945 | -
12-methyl-tridecanoyl-ACP:[acyl-carrier-protein] transferase | CoA + 2 H+ + 12-methyl-tridecanoyl-ACP ⇌ fa1coa + ACP | cytosol | 2.3.1.0 | AAW31_RS06200 | -
isotetradecanoyl-1-acylglycerol-3-phosphate O-acyltransferase | fa1coa + 1-isotetradecanoyl-sn-glycerol 3-phosphate → CoA + H+ + 1,2-diisotetradecanoyl-sn-glycerol 3-phosphate | cytosol | 2.3.1.51 | AAW31_RS17540 | -
isotetradecanoyl-phosphatidate cytidylyltransferase | CTP + 1,2-diisotetradecanoyl-sn-glycerol 3-phosphate ⇌ PPi + H+ + CDP-1,2-diisotetradecanoylglycerol | cytosol | 2.7.7.41 | AAW31_RS08800 | -
isotetradecanoyl-CDPdiacylglycerol-serine O-phosphatidyltransferase | L-Serine + CDP-1,2-diisotetradecanoylglycerol → CMP + 2 H+ + Diisotetradecanoylphosphatidylserine | cytosol | 2.7.8.8 | AAW31_RS05555 | -
isotetradecanoyl-phosphatidylserine decarboxylase | 2 H+ + Diisotetradecanoylphosphatidylserine ⇌ CO2 + Diisotetradecanoylphosphatidylethanolamine | cytosol | 4.1.1.65 | AAW31_RS05560 | -
isotetradecanoyl-CDPdiacylglycerol:sn-glycerol-3-phosphate 3-phosphatidyltransferase | Glycerol-3-phosphate + CDP-1,2-diisotetradecanoylglycerol ⇌ CMP + Diisotetradecanoylphosphatidylglycerophosphate | cytosol | 2.7.8.5 | AAW31_RS12335 | -
isotetradecanoyl-Phosphatidylglycerophosphate phosphohydrolase | H2O + Diisotetradecanoylphosphatidylglycerophosphate → Phosphate + H+ + Diisotetradecanoylphosphatidylglycerol | cytosol | 3.1.3.27 | AAW31_RS08310 | -
isotetradecanoyl-Diacylglycerol kinase | ATP + 1,2-Diisotetradecanoyl-sn-glycerol ⇌ ADP + 1,2-diisotetradecanoyl-sn-glycerol 3-phosphate | cytosol | 2.7.1.107 | AAW31_RS02945 | -
isotetradecanoyl-glycerol-3-phosphate O-acyltransferase | Glycerol-3-phosphate + fa1coa → CoA + 1-isotetradecanoyl-sn-glycerol 3-phosphate | cytosol | 2.3.1.15 | AAW31_RS01385 and AAW31_RS06190 | -
15-methyl-hexa-decanoyl-ACP:[acyl-carrier-protein] transferase | CoA + 2 H+ + 15-methyl-hexa-decanoyl-ACP ⇌ fa11coa + ACP | cytosol | 2.3.1.0 | AAW31_RS06200 | -
isoheptadecanoyl-glycerol-3-phosphate O-acyltransferase | Glycerol-3-phosphate + fa11coa → CoA + 1-isoheptadecanoyl-sn-glycerol 3-phosphate | cytosol | 2.3.1.15 | AAW31_RS01385 and AAW31_RS06190 | -
isoheptadecanoyl-1-acylglycerol-3-phosphate O-acyltransferase | fa11coa + 1-isoheptadecanoyl-sn-glycerol 3-phosphate → CoA + H+ + 1,2-diisoheptadecanoyl-sn-glycerol 3-phosphate | cytosol | 2.3.1.51 | AAW31_RS17540 | -
isoheptadecanoyl-Diacylglycerol kinase | ATP + 1,2-Diisoheptadecanoyl-sn-glycerol ⇌ ADP + 1,2-diisoheptadecanoyl-sn-glycerol 3-phosphate | cytosol | 2.7.1.107 | AAW31_RS02945 | -
isoheptadecanoyl-phosphatidate cytidylyltransferase | CTP + 1,2-diisoheptadecanoyl-sn-glycerol 3-phosphate ⇌ PPi + H+ + CDP-1,2-diisoheptadecanoylglycerol | cytosol | 2.7.7.41 | AAW31_RS08800 | -
isoheptadecanoyl-CDPdiacylglycerol-serine O-phosphatidyltransferase | L-Serine + CDP-1,2-diisoheptadecanoylglycerol → CMP + 2 H+ + Diisoheptadecanoylphosphatidylserine | cytosol | 2.7.8.8 | AAW31_RS05555 | -
isoheptadecanoyl-phosphatidylserine decarboxylase | 2 H+ + Diisoheptadecanoylphosphatidylserine ⇌ CO2 + Diisoheptadecanoylphosphatidylethanolamine | cytosol | 4.1.1.65 | AAW31_RS05560 | -
isoheptadecanoyl-CDPdiacylglycerol:sn-glycerol-3-phosphate 3-phosphatidyltransferase | Glycerol-3-phosphate + CDP-1,2-diisoheptadecanoylglycerol ⇌ CMP + Diisoheptadecanoylphosphatidylglycerophosphate | cytosol | 2.7.8.5 | AAW31_RS12335 | -
isoheptadecanoyl-Phosphatidylglycerophosphate phosphohydrolase | H2O + Diisoheptadecanoylphosphatidylglycerophosphate → Phosphate + H+ + Diisoheptadecanoylphosphatidylglycerol | cytosol | 3.1.3.27 | AAW31_RS08310 | -
3-methylbutanoyl-CoA:[acyl-carrier-protein] transferase | Isovaleryl-CoA + ACP ⇌ CoA + H+ + isovaleryl-ACP | cytosol | 2.3.1.0 | AAW31_RS06200 | -
3-methylbutanoyl-ACP:malonyl-[acyl-carrier-protein] C-acyltransferase (decarboxylating) | Malonyl-acyl-carrierprotein- + isovaleryl-ACP → CO2 + ACP + 5-methyl-3-oxo-hexanoyl-ACP | cytosol | 2.3.1.0 | AAW31_RS08015 and AAW31_RS06215 and AAW31_RS06195 | -
5-methyl-3-oxo-hexanoyl-ACP:NADP+ oxidoreductase | NADPH + H+ + 5-methyl-3-oxo-hexanoyl-ACP ⇌ NADP + 5-methyl-3-hydroxy-hexanoyl-ACP | cytosol | 1.1.1.0 | AAW31_RS15395 and AAW31_RS13100 and AAW31_RS06205 | -
5-methyl-3-hydroxy-hexanoyl-ACP hydro-lyase | 5-methyl-3-hydroxy-hexanoyl-ACP → H2O + 5-methyl-trans-hex-2-enoyl-ACP | cytosol | 4.2.1.0 | - | -
5-methyl-trans-hex-2-enoyl-ACP:NAD+ oxidoreductase (A-specific) | NADH + H+ + 5-methyl-trans-hex-2-enoyl-ACP → NAD + 5-methyl-hexanoyl-ACP | cytosol | 1.3.1.0 | AAW31_RS07470 | -
5-methyl-hexanoyl-ACP:malonyl-[acyl-carrier-protein] C-acyltransferase (decarboxylating) | Malonyl-acyl-carrierprotein- + 5-methyl-hexanoyl-ACP → CO2 + ACP + 7-methyl-3-oxo-octanoyl-ACP | cytosol | 2.3.1.0 | AAW31_RS08015 and AAW31_RS06215 and AAW31_RS06195 | -
7-methyl-3-oxo-octanoyl-ACP:NADP+ oxidoreductase | NADPH + H+ + 7-methyl-3-oxo-octanoyl-ACP ⇌ NADP + 7-methyl-3-hydroxy-octanoyl-ACP | cytosol | 1.1.1.0 | AAW31_RS15395 and AAW31_RS13100 and AAW31_RS06205 | -
7-methyl-3-hydroxy-octanoyl-ACP hydro-lyase | 7-methyl-3-hydroxy-octanoyl-ACP → H2O + 7-methyl-trans-oct-2-enoyl-ACP | cytosol | 4.2.1.0 | - | -
7-methyl-trans-oct-2-enoyl-ACP:NAD+ oxidoreductase (A-specific) | NADH + H+ + 7-methyl-trans-oct-2-enoyl-ACP → NAD + 7-methyl-octanoyl-ACP | cytosol | 1.3.1.0 | AAW31_RS07470 | -
7-methyl-octanoyl-ACP:malonyl-[acyl-carrier-protein] C-acyltransferase (decarboxylating) | Malonyl-acyl-carrierprotein- + 7-methyl-octanoyl-ACP → CO2 + ACP + 9-methyl-3-oxo-decanoyl-ACP | cytosol | 2.3.1.0 | AAW31_RS08015 and AAW31_RS06215 and AAW31_RS06195 | -
9-methyl-3-oxo-decanoyl-ACP:NADP+ oxidoreductase | NADPH + H+ + 9-methyl-3-oxo-decanoyl-ACP ⇌ NADP + 9-methyl-3-hydroxy-decanoyl-ACP | cytosol | 1.1.1.0 | AAW31_RS15395 and AAW31_RS13100 and AAW31_RS06205 | -
9-methyl-3-hydroxy-decanoyl-ACP hydro-lyase | 9-methyl-3-hydroxy-decanoyl-ACP → H2O + 9-methyl-trans-dec-2-enoyl-ACP | cytosol | 4.2.1.0 | - | -
9-methyl-trans-dec-2-enoyl-ACP:NAD+ oxidoreductase (A-specific) | NADH + H+ + 9-methyl-trans-dec-2-enoyl-ACP → NAD + 9-methyl-decanoyl-ACP | cytosol | 1.3.1.0 | AAW31_RS07470 | -
9-methyl-decanoyl-ACP:malonyl-[acyl-carrier-protein] C-acyltransferase (decarboxylating) | Malonyl-acyl-carrierprotein- + 9-methyl-decanoyl-ACP → CO2 + ACP + 11-methyl-3-oxo-dodecanoyl-ACP | cytosol | 2.3.1.0 | AAW31_RS08015 and AAW31_RS06215 and AAW31_RS06195 | -
11-methyl-3-oxo-dodecanoyl-ACP:NADP+ oxidoreductase | NADPH + H+ + 11-methyl-3-oxo-dodecanoyl-ACP ⇌ NADP + 11-methyl-3-hydroxy-dodecanoyl-ACP | cytosol | 1.1.1.0 | AAW31_RS15395 and AAW31_RS13100 and AAW31_RS06205 | -
11-methyl-3-hydroxy-dodecanoyl-ACP hydro-lyase | 11-methyl-3-hydroxy-dodecanoyl-ACP → H2O + 11-methyl-trans-dodec-2-enoyl-ACP | cytosol | 4.2.1.0 | - | -
11-methyl-trans-dodec-2-enoyl-ACP:NAD+ oxidoreductase (A-specific) | NADH + H+ + 11-methyl-trans-dodec-2-enoyl-ACP → NAD + 11-methyl-dodecanoyl-ACP | cytosol | 1.3.1.0 | AAW31_RS07470 | -
11-methyl-dodecanoyl-ACP:malonyl-[acyl-carrier-protein] C-acyltransferase (decarboxylating) | Malonyl-acyl-carrierprotein- + 11-methyl-dodecanoyl-ACP → CO2 + ACP + 13-methyl-3-oxo-tetra-decanoyl-ACP | cytosol | 2.3.1.0 | AAW31_RS06195 and AAW31_RS06215 and AAW31_RS08015 | -
13-methyl-3-oxo-tetra-decanoyl-ACP:NADP+ oxidoreductase | NADPH + H+ + 13-methyl-3-oxo-tetra-decanoyl-ACP ⇌ NADP + 13-methyl-3-hydroxy-tetra-decanoyl-ACP | cytosol | 1.1.1.0 | AAW31_RS15395 and AAW31_RS13100 and AAW31_RS06205 | -
13-methyl-3-hydroxy-tetra-decanoyl-ACP hydro-lyase | 13-methyl-3-hydroxy-tetra-decanoyl-ACP → H2O + 13-methyl-trans-tetra-dec-2-enoyl-ACP | cytosol | 4.2.1.0 | - | -
13-methyl-trans-tetra-dec-2-enoyl-ACP:NAD+ oxidoreductase (A-specific) | NADH + H+ + 13-methyl-trans-tetra-dec-2-enoyl-ACP → NAD + 13-methyl-tetra-decanoyl-ACP | cytosol | 1.3.1.0 | AAW31_RS07470 | -
13-methyl-tetra-decanoyl-ACP:malonyl-[acyl-carrier-protein] C-acyltransferase (decarboxylating) | Malonyl-acyl-carrierprotein- + 13-methyl-tetra-decanoyl-ACP → CO2 + ACP + 15-methyl-3-oxo-hexa-decanoyl-ACP | cytosol | 2.3.1.0 | AAW31_RS08015 and AAW31_RS06215 and AAW31_RS06195 | -
15-methyl-3-oxo-hexa-decanoyl-ACP:NADP+ oxidoreductase | NADPH + H+ + 15-methyl-3-oxo-hexa-decanoyl-ACP ⇌ NADP + 15-methyl-3-hydroxy-hexa-decanoyl-ACP | cytosol | 1.1.1.0 | AAW31_RS15395 and AAW31_RS13100 and AAW31_RS06205 | -
15-methyl-3-hydroxy-hexa-decanoyl-ACP hydro-lyase | 15-methyl-3-hydroxy-hexa-decanoyl-ACP → H2O + 15-methyl-trans-hexa-dec-2-enoyl-ACP | cytosol | 4.2.1.0 | - | -
15-methyl-trans-hexa-dec-2-enoyl-ACP:NAD+ oxidoreductase (A-specific) | NADH + H+ + 15-methyl-trans-hexa-dec-2-enoyl-ACP → NAD + 15-methyl-hexa-decanoyl-ACP | cytosol | 1.3.1.0 | AAW31_RS07470 | -
4-methyl-3-oxo-pentanoyl-ACP:NADP+ oxidoreductase | NADPH + H+ + 4-methyl-3-oxo-pentanoyl-ACP ⇌ NADP + 4-methyl-3-hydroxy-pentanoyl-ACP | cytosol | 1.1.1.0 | AAW31_RS15395 and AAW31_RS13100 and AAW31_RS06205 | -